One subsystem of TcruziCLBrener (maureencarey/paradigm), a genome-scale metabolic model of an organism or community that the file does not name: 10 reactions.
The model file names no subsystems; reactions are grouped by the subsystem or pathway that their identifiers have in BiGG, VMH, KEGG or MetaCyc, so a group may be only a fragment of its pathway.

1. Mitochondrial Carrier (MC) TCDB:2.A.29.2.7
   2-Oxoglutarate [cytosol] + Phosphate [mitochondrion] → 2-Oxoglutarate [mitochondrion] + Phosphate [cytosol]
   MetaNetX MNXR106292

2. 2 oxoadipate transport out of mitochondria via diffusion
   2 Oxoadipate [mitochondrion] → 2 Oxoadipate [cytosol]
   MetaNetX MNXR94820

3. D lactate transport  mitochondrial
   H+ [cytosol] + D-Lactate [cytosol] → H+ [mitochondrion] + D-Lactate [mitochondrion]
   MetaNetX MNXR97838

4. Glutamate transport  uniporter   mitochondrial
   L_Glutamate [cytosol] → L-Glutamate [mitochondrion]
   MetaNetX MNXR100301

5. Hydrogen peroxide transport via diffusion, mitochondria
   Hydrogen peroxide [cytosol] → Hydrogen peroxide [mitochondrion]
   MetaNetX MNXR98640

6. Transport reaction
   L_Serine [cytosol] → L-Serine [mitochondrion]
   Rhea 35033, 35034; MetaNetX MNXR104354

7. Transport of Hexadecenoate (N-C16:1) via Carnitine Antiport, Mitochondrial
   L-Carnitine [mitochondrion] + Hexadecenoate (n-C16:1) [cytosol] → L-Carnitine [cytosol] + Hexadecenoate (n-C16:1) [mitochondrion]

8. Citrulline transport via diffusion, mitochondria
   L-Citrulline [mitochondrion] → L-Citrulline [cytosol]
   MetaNetX MNXR96735

9. Diphopshate transporter, mitochondrial
   Diphosphate [cytosol] → Diphosphate [mitochondrion]
   MetaNetX MNXR103112

10. Pyruvate transport by free diffusion, mitochondrial
   Pyruvate [cytosol] → Pyruvate [mitochondrion]
   MetaNetX MNXR103384

Subsystem: Transport, Mitochondrial